AGORA2 Escherichia coli 2861200: Xenobiotics metabolism
Organism: Escherichia coli 2861200
36 reactions and 40 genes.

- 2-Aryl-2-methylmalonate + H+ ⇌ 2-Arylpropionate + CO2 in the cytosol. 2-Aryl-2-methylmalonate carboxy-lyase, encoded by EC2861200_RS14190 or WP_001410696.1.
- Aldophosphamide + H+ + NADH ⇌ Alcophosphamide + NAD+ in the cytosol. alcophosphamide:NAD+ oxidoreductase, encoded by EC2861200_RS07925 or WP_001058802.1 or EC2861200_RS25415 or WP_000855625.1 or EC2861200_RS08990 or EC2861200_RS21540.
- H2O + NAD+ + o-Formylbenzoic acid ⇌ 2 H+ + NADH + Phthalate in the cytosol. 2-carboxybenzaldehyde dehydrogenase, encoded by WP_000799956.1 or WP_001410637.1 or EC2861200_RS20680.
- Cyclohexylamine + H2O + O2 → Cyclohexanone + Hydrogen peroxide + Ammonium in the cytosol. Cyclohexylamine:oxygen oxidoreductase (deaminating), encoded by EC2861200_RS15690 or WP_001094499.1.
- (1-Hydroxycyclohexan-1-yl)acetyl-CoA ⇌ Acetyl-CoA + Cyclohexanone + H+ in the cytosol. (1-Hydroxycyclohexan-1-yl)acetyl-CoA cyclohexanone-lyase, encoded by WP_001591307.1 or EC2861200_RS02815.
- cis-3-Chloro-2-propene-1-ol + NAD+ ⇌ cis-3-Chloroallyl aldehyde + H+ + NADH in the cytosol. cis-3-Chloro-2-propene-1-ol:NAD+ oxidoreductase, encoded by EC2861200_RS07925 or EC2861200_RS25415 or WP_000855625.1 or WP_001058802.1 or EC2861200_RS21540 or EC2861200_RS08990.
- Cephalosporin C + H2O ⇌ Acetate + Deacetylcephalosporin C + H+ in the cytosol. Cephalosporin-C acetylhdrolase, encoded by WP_001336442.1.
- 3,4-Dichloroaniline + Malonyl-CoA ⇌ N-(3,4-Dichlorophenyl)-malonamate + CoA in the cytosol. Malonyl-CoA:3,4-dichloroaniline N-malonyltransferase, encoded by WP_000187896.1 or EC2861200_RS08915.
- Dichloromethane + H2O ⇌ 2 Hydrochloric Acid + formaldehyde in the cytosol. Dichloromethane chloride-lyase (chloride-hydrolysing), encoded by EC2861200_RS18760 or EC2861200_RS22950 or WP_001475974.1.
- formaldehyde + Mycothiol + NAD+ ⇌ H+ + NADH + S-Formylmycothiol in the cytosol. formaldehyde:NAD+ oxidoreductase (mycothiol-formylating), encoded by EC2861200_RS20680 or WP_000799956.1 or WP_001410637.1.
- 5,6-Dihydro-5-fluorouracil + H2O ⇌ alpha-Fluoro-beta-ureidopropionic acid + H+ in the cytosol. 5,6-dihydro-5-fluorouracil amidohydrolase, encoded by EC2861200_RS24815 or EC2861200_RS18005.
- 5-Deoxy-5-fluorocytidine + H2O + H+ ⇌ 5-Deoxy-5-fluorouridine + Ammonium in the cytosol. 5-deoxy-5-fluorocytidine aminohydrolase, encoded by EC2861200_RS03670.
- H2O + N-Formimino-L-aspartate ⇌ N-Formyl-L-aspartate + Ammonium in the cytosol. N-Formimino-L-aspartate iminohydrolase, encoded by EC2861200_RS03605.
- 5-Fluorodeoxyuridine + ATP ⇌ 5-Fluorodeoxyuridine monophosphate + ADP in the cytosol. ATP:5-fluorodeoxyuridine 5-phosphotransferase, encoded by WP_001173673.1.
- 5-Fluorouridine + ATP ⇌ 5-Fluorouridine monophosphate + ADP in the cytosol. ATP:5-fluorouridine 5-phosphotransferase, encoded by EC2861200_RS16895 or WP_001685426.1.
- 5-Fluorouracil + H+ + 5-Phospho-alpha-D-ribose 1-diphosphate ⇌ 5-Fluorouridine monophosphate + Diphosphate in the cytosol. 5-fluorouridine monophosphate:diphosphate phospho-alpha-D-ribosyl-transferase, encoded by EC2861200_RS13945 or WP_000334221.1.
- ATP + Guanidinoethyl methyl phosphate ⇌ ADP + H+ + N-Phosphoguanidinoethyl methyl phosphate in the cytosol. ATP:guanidinoethyyl-methyl-phosphate phosphotransferase, encoded by EC2861200_RS14900 or WP_000529576.1.
- 4-Hydroxybenzoylformate + H+ ⇌ 4-Hydroxybenzaldehyde (iJN746) + CO2 in the cytosol. 4-Hydroxybenzoylformate carboxy-lyase, encoded by EC2861200_RS11090.
- Chloral Hydrate + H+ + NADH → Trichloroethanol + H2O + NAD+ in the cytosol. Trichloroethanol:NAD+ Oxidoreductase (EC 1.1.1.1), encoded by EC2861200_RS08990 or EC2861200_RS21540 or WP_001058802.1 or WP_000855625.1 or EC2861200_RS25415 or EC2861200_RS07925.
- 2-Hydroxy-4-hydroxymethyl-benzaldehyde + H2O + NAD+ ⇌ 4-Hydroxymethylsalicylate + 2 H+ + NADH in the cytosol. 4-Hydroxymethylsalicylaldehyde: NAD+ Oxidoreductase, encoded by EC2861200_RS20680 or WP_001410637.1 or WP_000799956.1.
- 1-Hydroxy-2-naphthaldehyde + H2O + NAD+ ⇌ 1-Hydroxy-2-naphthoate + 2 H+ + NADH in the cytosol. 1-Hydroxy-2-naphthaldehyde: NAD+ Oxidoreductase, encoded by WP_000799956.1 or WP_001410637.1 or EC2861200_RS20680.
- 6-Oxo-2-hydroxycyclohexane-1-carboxyl-CoA + H2O ⇌ 3-Hydroxypimelyl-CoA + H+ in the cytosol. 2-hydroxy-6-oxocyclohexane-1-carbonyl-CoA hydrolase (decyclizing), encoded by EC2861200_RS02830 or EC2861200_RS13135.
- 4-Hydroxy-5-phenyltetrahydro-1,3-oxazin-2-one + NAD+ ⇌ 5-Phenyl-1,3-oxazinane-2,4-dione + H+ + NADH in the cytosol. 4-hydroxy-5-phenyltetrahydro-1,3-oxazin-2-one:NAD+ oxidoreductase, encoded by EC2861200_RS07925 or EC2861200_RS21540 or EC2861200_RS08990 or WP_000855625.1 or EC2861200_RS25415 or WP_001058802.1.
- 3-Isopropylbut-3-enoyl-CoA + H2O ⇌ 3-Isopropylbut-3-enoic acid + CoA + 2 H+ in the cytosol. 3-Isopropylbut-3-enoyl-CoA thioesterase, encoded by EC2861200_RS13135 or EC2861200_RS02830.
- 2-Oxocyclohexane-1-carbonyl-CoA + H2O ⇌ 2 H+ + Pimeloyl-CoA in the cytosol. 2-Ketocyclohexane-1-carboxyl-CoA Hydrolase, encoded by EC2861200_RS13135 or EC2861200_RS02830.
- ATP + Deoxy-5-methylcytidylate ⇌ 5-Methyldeoxycytidine diphosphate + ADP in the cytosol. ATP:5-methyldeoxycytidine-5-phosphate phosphotransferase, encoded by WP_000224573.1.
- H2O + 2-Hydroxy-3-methylbenzaldehyde + NAD+ ⇌ 3-Methylsalicylate + 2 H+ + NADH in the cytosol. 3-Methylsalicylaldehyde: NAD+ Oxidoreductase, encoded by EC2861200_RS20680 or WP_000799956.1 or WP_001410637.1.
- 1-Naphthaldehyde + H2O + NAD+ ⇌ alpha-Naphthoic acid + 2 H+ + NADH in the cytosol. 1-Naphthaldehyde: NAD+ Oxidoreductase, encoded by EC2861200_RS20680 or WP_001410637.1 or WP_000799956.1.
- 2-Naphthaldehyde + H2O + NAD+ ⇌ beta-Naphthoic acid + 2 H+ + NADH in the cytosol. 2-Naphthaldehyde: NAD+ Oxidoreductase, encoded by WP_001410637.1 or WP_000799956.1 or EC2861200_RS20680.
- H2O + Penicillin ⇌ H+ + Penicilloic acid in the cytosol. Penicillin hydrolase, encoded by EC2861200_RS24815 or EC2861200_RS18005.
- H2O + Pentanamide ⇌ Valeric Acid + Ammonium in the cytosol. Pentanamide amidohydrolase, encoded by WP_003984448.1.
- H2O + Penicillin G → Benzylpenicilloic acid + H+ in the cytosol. Penicillin G Hydrolase, encoded by EC2861200_RS18005 or EC2861200_RS24815.
- 2-Phenyl-1,3-propanediol monocarbamate + NAD+ ⇌ 3-Carbamoyl-2-phenylpropionaldehyde + H+ + NADH in the cytosol. 2-phenyl-1,3-propanediol monocarbamate:NAD+ oxidoreductase, encoded by EC2861200_RS07925 or EC2861200_RS21540 or EC2861200_RS08990 or WP_000855625.1 or EC2861200_RS25415 or WP_001058802.1.
- NAD+ + trans-3-Chloro-2-propene-1-ol ⇌ H+ + NADH + trans-3-Chloroallyl aldehyde in the cytosol. trans-3-Chloro-2-propene-1-ol:NAD+ oxidoreductase, encoded by WP_000855625.1 or EC2861200_RS25415 or WP_001058802.1 or EC2861200_RS21540 or EC2861200_RS08990 or EC2861200_RS07925.
- 6-Thioinosine 5-monophosphate + H2O + NAD+ ⇌ 6-Thioxanthine 5-monophosphate + H+ + NADH in the cytosol. 6-thioinosine 5-monophosphate:NAD+ oxidoreductase, encoded by WP_003986637.1.
- ATP + Viomycin ⇌ ADP + H+ + O-Phosphoviomycin in the cytosol. ATP:viomycin O-phosphotransferase, encoded by WP_000002907.1 or EC2861200_RS24260.